Fatty acid synthesis in Megamonas funiformis YIT 11815
Subsystem of AGORA 1.03 Megamonas funiformis YIT 11815, a genome-scale metabolic model of Megamonas funiformis YIT 11815. It holds 97 reactions and 6 genes.

1. 10-methyl-undecanoyl-ACPmalonyl-[acyl-carrier-protein] C-acyltransferase (decarboxylating)
   10-methyl-undecanoyl-ACP + H+ + Malonyl-[acyl-carrier protein] => 12-methyl-3-oxo-tridecanoyl-ACP + acyl carrier protein + CO2  (cytosol)
   Genes: g.27486.CDS.1881 and g.27486.CDS.1163

2. 12-methyl-3-oxo-tridecanoyl-ACPNADP+ oxidoreductase
   12-methyl-3-oxo-tridecanoyl-ACP + H+ + NADPH <=> 12-methyl-3-hydroxy-tridecanoyl-ACP + NADP+  (cytosol)
   Genes: g.27486.CDS.1094 or g.27486.CDS.1319 or g.27486.CDS.620

3. acyl-[acyl-carrier-protein] synthetase  (n-C18:0), EC 6.2.1.20
   acyl carrier protein + ATP + octadecanoate (n-C18:0) => AMP + Octadecanoyl-ACP (n-C18:0ACP) + Diphosphate  (cytosol)

4. acyl-[acyl-carrier-protein] synthetase  (n-C12:0), EC 6.2.1.
   acyl carrier protein + ATP + laurate => AMP + Dodecanoyl-ACP (n-C12:0ACP) + Diphosphate  (cytosol)

5. 3-oxoacyl-[acyl-carrier-protein] synthase (n-C14:0), EC 2.3.1.86
   Dodecanoyl-ACP (n-C12:0ACP) + H+ + Malonyl-[acyl-carrier protein] => 3-Oxotetradecanoyl-[acyl-carrier protein] + acyl carrier protein + CO2  (cytosol)
   Genes: g.27486.CDS.1881 and g.27486.CDS.1163

6. 3-oxoacyl-[acyl-carrier-protein] reductase (n-C14:0), EC 1.1.1.100, 2.3.1.-, 2.3.1.85
   3-Oxotetradecanoyl-[acyl-carrier protein] + H+ + NADPH <=> (R)-3-Hydroxytetradecanoyl-[acyl-carrier protein] + NADP+  (cytosol)
   Genes: g.27486.CDS.1094 or g.27486.CDS.1319 or g.27486.CDS.620

7. 12-methyl-tridecanoyl-ACPmalonyl-[acyl-carrier-protein] C-acyltransferase (decarboxylating)
   12-methyl-tridecanoyl-ACP + H+ + Malonyl-[acyl-carrier protein] => 14-methyl-3-oxo-pentadecanoyl-ACP + acyl carrier protein + CO2  (cytosol)
   Genes: g.27486.CDS.1881 and g.27486.CDS.1163

8. 14-methyl-3-oxo-pentadecanoyl-ACPNADP+ oxidoreductase
   14-methyl-3-oxo-pentadecanoyl-ACP + H+ + NADPH <=> 14-methyl-3-hydroxy-pentadecanoyl-ACP + NADP+  (cytosol)
   Genes: g.27486.CDS.620 or g.27486.CDS.1094 or g.27486.CDS.1319

9. 2-methylpropionyl-ACPmalonyl-[acyl-carrier-protein] C-acyltransferase (decarboxylating)
   2-methylpropionyl-ACP,isobutyryl-ACP + H+ + Malonyl-[acyl-carrier protein] => 4-methyl-3-oxo-pentanoyl-ACP + acyl carrier protein + CO2  (cytosol)
   Genes: g.27486.CDS.1163 and g.27486.CDS.1881

10. 4-methyl-3-oxo-pentanoyl-ACPNADP+ oxidoreductase
   4-methyl-3-oxo-pentanoyl-ACP + H+ + NADPH <=> 4-methyl-3-hydroxy-pentanoyl-ACP + NADP+  (cytosol)
   Genes: g.27486.CDS.620 or g.27486.CDS.1094 or g.27486.CDS.1319

11. 3-methylbutanoyl-ACPmalonyl-[acyl-carrier-protein] C-acyltransferase (decarboxylating)
   3-methylbutanoyl-ACP,isovaleryl-ACP + H+ + Malonyl-[acyl-carrier protein] => 5-methyl-3-oxo-hexanoyl-ACP + acyl carrier protein + CO2  (cytosol)
   Genes: g.27486.CDS.1881 and g.27486.CDS.1163

12. 5-methyl-3-oxo-hexanoyl-ACPNADP+ oxidoreductase
   5-methyl-3-oxo-hexanoyl-ACP + H+ + NADPH <=> 5-methyl-3-hydroxy-hexanoyl-ACP + NADP+  (cytosol)
   Genes: g.27486.CDS.1319 or g.27486.CDS.1094 or g.27486.CDS.620

13. 5-methyl-3-hydroxy-hexanoyl-ACP hydro-lyase
   5-methyl-3-hydroxy-hexanoyl-ACP => 5-methyl-trans-hex-2-enoyl-ACP + H2O  (cytosol)
   Genes: unknown gene

14. 5mthex2eACP[c][e]:nad[c]P+ oxidoreductase (A-specific)
   5-methyl-trans-hex-2-enoyl-ACP + H+ + NADPH => 5-methyl-hexanoyl-ACP + NADP+  (cytosol)
   Genes: unknown gene

15. 5-methyl-hexanoyl-ACPmalonyl-[acyl-carrier-protein] C-acyltransferase (decarboxylating)
   5-methyl-hexanoyl-ACP + H+ + Malonyl-[acyl-carrier protein] => 7-methyl-3-oxo-octanoyl-ACP + acyl carrier protein + CO2  (cytosol)
   Genes: g.27486.CDS.1881 and g.27486.CDS.1163

16. 7-methyl-3-oxo-octanoyl-ACPNADP+ oxidoreductase
   7-methyl-3-oxo-octanoyl-ACP + H+ + NADPH <=> 7-methyl-3-hydroxy-octanoyl-ACP + NADP+  (cytosol)
   Genes: g.27486.CDS.1319 or g.27486.CDS.1094 or g.27486.CDS.620

17. 7-methyl-3-hydroxy-octanoyl-ACP hydro-lyase
   7-methyl-3-hydroxy-octanoyl-ACP => 7-methyl-trans-oct-2-enoyl-ACP + H2O  (cytosol)
   Genes: unknown gene

18. 7mtoct2eACP[c][e]:nad[c]P+ oxidoreductase (A-specific)
   7-methyl-trans-oct-2-enoyl-ACP + H+ + NADPH => 7-methyl-octanoyl-ACP + NADP+  (cytosol)
   Genes: unknown gene

19. 7-methyl-octanoyl-ACPmalonyl-[acyl-carrier-protein] C-acyltransferase (decarboxylating)
   7-methyl-octanoyl-ACP + H+ + Malonyl-[acyl-carrier protein] => 9-methyl-3-oxo-decanoyl-ACP + acyl carrier protein + CO2  (cytosol)
   Genes: g.27486.CDS.1881 and g.27486.CDS.1163

20. 9-methyl-3-oxo-decanoyl-ACPNADP+ oxidoreductase
   9-methyl-3-oxo-decanoyl-ACP + H+ + NADPH <=> 9-methyl-3-hydroxy-decanoyl-ACP + NADP+  (cytosol)
   Genes: g.27486.CDS.620 or g.27486.CDS.1319 or g.27486.CDS.1094

21. 9-methyl-3-hydroxy-decanoyl-ACP hydro-lyase
   9-methyl-3-hydroxy-decanoyl-ACP => 9-methyl-trans-dec-2-enoyl-ACP + H2O  (cytosol)
   Genes: unknown gene

22. 9mtdec2eACP[c][e]:nad[c]P+ oxidoreductase (A-specific
   9-methyl-trans-dec-2-enoyl-ACP + H+ + NADPH => 9-methyl-decanoyl-ACP + NADP+  (cytosol)
   Genes: unknown gene

23. 9-methyl-decanoyl-ACPmalonyl-[acyl-carrier-protein] C-acyltransferase (decarboxylating)
   9-methyl-decanoyl-ACP + H+ + Malonyl-[acyl-carrier protein] => 11-methyl-3-oxo-dodecanoyl-ACP + acyl carrier protein + CO2  (cytosol)
   Genes: g.27486.CDS.1163 and g.27486.CDS.1881

24. 11-methyl-3-oxo-dodecanoyl-ACPNADP+ oxidoreductase
   11-methyl-3-oxo-dodecanoyl-ACP + H+ + NADPH <=> 11-methyl-3-hydroxy-dodecanoyl-ACP + NADP+  (cytosol)
   Genes: g.27486.CDS.620 or g.27486.CDS.1094 or g.27486.CDS.1319

25. 11-methyl-3-hydroxy-dodecanoyl-ACP hydro-lyase
   11-methyl-3-hydroxy-dodecanoyl-ACP => 11-methyl-trans-dodec-2-enoyl-ACP + H2O  (cytosol)
   Genes: unknown gene

26. 11mtddec2eACP[c][e]:nad[c]P+ oxidoreductase (A-specific)
   11-methyl-trans-dodec-2-enoyl-ACP + H+ + NADPH => 11-methyl-dodecanoyl-ACP + NADP+  (cytosol)
   Genes: unknown gene

27. 11-methyl-dodecanoyl-ACPmalonyl-[acyl-carrier-protein] C-acyltransferase (decarboxylating)
   11-methyl-dodecanoyl-ACP + H+ + Malonyl-[acyl-carrier protein] => 13-methyl-3-oxo-tetra-decanoyl-ACP + acyl carrier protein + CO2  (cytosol)
   Genes: g.27486.CDS.1163 and g.27486.CDS.1881

28. 13-methyl-3-oxo-tetra-decanoyl-ACPNADP+ oxidoreductase
   13-methyl-3-oxo-tetra-decanoyl-ACP + H+ + NADPH <=> 13-methyl-3-hydroxy-tetra-decanoyl-ACP + NADP+  (cytosol)
   Genes: g.27486.CDS.620 or g.27486.CDS.1094 or g.27486.CDS.1319

29. 13-methyl-3-hydroxy-tetra-decanoyl-ACP hydro-lyase
   13-methyl-3-hydroxy-tetra-decanoyl-ACP => 13-methyl-trans-tetra-dec-2-enoyl-ACP + H2O  (cytosol)
   Genes: unknown gene

30. 13mtmrs2eACP[c][e]:nad[c]P+ oxidoreductase (A-specific)
   13-methyl-trans-tetra-dec-2-enoyl-ACP + H+ + NADPH => 13-methyl-tetra-decanoyl-ACP + NADP+  (cytosol)
   Genes: unknown gene

31. 13-methyl-tetra-decanoyl-ACPmalonyl-[acyl-carrier-protein] C-acyltransferase (decarboxylating)
   13-methyl-tetra-decanoyl-ACP + H+ + Malonyl-[acyl-carrier protein] => 15-methyl-3-oxo-hexa-decanoyl-ACP + acyl carrier protein + CO2  (cytosol)
   Genes: g.27486.CDS.1881 and g.27486.CDS.1163

32. 15-methyl-3-oxo-hexa-decanoyl-ACPNADP+ oxidoreductase
   15-methyl-3-oxo-hexa-decanoyl-ACP + H+ + NADPH <=> 15-methyl-3-hydroxy-hexa-decanoyl-ACP + NADP+  (cytosol)
   Genes: g.27486.CDS.1319 or g.27486.CDS.1094 or g.27486.CDS.620

33. 15-methyl-3-hydroxy-hexa-decanoyl-ACP hydro-lyase
   15-methyl-3-hydroxy-hexa-decanoyl-ACP => 15-methyl-trans-hexa-dec-2-enoyl-ACP + H2O  (cytosol)
   Genes: unknown gene

34. 15mtpalm2eACP[c][e]:nad[c]P+ oxidoreductase (A-specific)
   15-methyl-trans-hexa-dec-2-enoyl-ACP + H+ + NADPH => 15-methyl-hexa-decanoyl-ACP + NADP+  (cytosol)
   Genes: unknown gene

35. 4-methyl-3-oxo-hexanoyl-ACPmalonyl-[acyl-carrier-protein] C-acyltransferase (decarboxylating)
   2-methylbutanoyl-ACP,2-methylbutyryl-ACP + H+ + Malonyl-[acyl-carrier protein] => 4-methyl-3-oxo-hexanoyl-ACP + acyl carrier protein + CO2  (cytosol)
   Genes: g.27486.CDS.1163 and g.27486.CDS.1881

36. 4-methyl-3-oxo-hexanoyl-ACPNADP+ oxidoreductase
   4-methyl-3-oxo-hexanoyl-ACP + H+ + NADPH <=> 4-methyl-3-hydroxy-hexanoyl-ACP + NADP+  (cytosol)
   Genes: g.27486.CDS.1319 or g.27486.CDS.1094 or g.27486.CDS.620

37. 4-methyl-3-hydroxy-hexanoyl-ACP hydro-lyase
   4-methyl-3-hydroxy-hexanoyl-ACP => 4-methyl-trans-hex-2-enoyl-ACP + H2O  (cytosol)
   Genes: unknown gene

38. 4mthex2eACP[c][e]:nad[c]P+ oxidoreductase (A-specific)
   4-methyl-trans-hex-2-enoyl-ACP + H+ + NADPH => 4-methyl-hexanoyl-ACP + NADP+  (cytosol)
   Genes: unknown gene

39. 4-methyl-hexanoyl-ACPmalonyl-[acyl-carrier-protein] C-acyltransferase (decarboxylating)
   4-methyl-hexanoyl-ACP + H+ + Malonyl-[acyl-carrier protein] => 6-methyl-3-oxo-octanoyl-ACP + acyl carrier protein + CO2  (cytosol)
   Genes: g.27486.CDS.1163 and g.27486.CDS.1881

40. 6-methyl-3-oxo-octanoyl-ACPNADP+ oxidoreductase
   6-methyl-3-oxo-octanoyl-ACP + H+ + NADPH <=> 6-methyl-3-hydroxy-octanoyl-ACP + NADP+  (cytosol)
   Genes: g.27486.CDS.620 or g.27486.CDS.1094 or g.27486.CDS.1319

41. 6-methyl-3-hydroxy-octanoyl-ACP hydro-lyase
   6-methyl-3-hydroxy-octanoyl-ACP => 6-methyl-trans-oct-2-enoyl-ACP + H2O  (cytosol)
   Genes: unknown gene

42. 6mtoct2eACP[c][e]:nad[c]P+ oxidoreductase (A-specific)
   6-methyl-trans-oct-2-enoyl-ACP + H+ + NADPH => 6-methyl-octanoyl-ACP + NADP+  (cytosol)
   Genes: unknown gene

43. 6-methyl-octanoyl-ACPmalonyl-[acyl-carrier-protein] C-acyltransferase (decarboxylating)
   6-methyl-octanoyl-ACP + H+ + Malonyl-[acyl-carrier protein] => 8-methyl-3-oxo-decanoyl-ACP + acyl carrier protein + CO2  (cytosol)
   Genes: g.27486.CDS.1881 and g.27486.CDS.1163

44. 8-methyl-3-oxo-decanoyl-ACPNADP+ oxidoreductase
   8-methyl-3-oxo-decanoyl-ACP + H+ + NADPH <=> 8-methyl-3-hydroxy-decanoyl-ACP + NADP+  (cytosol)
   Genes: g.27486.CDS.620 or g.27486.CDS.1094 or g.27486.CDS.1319

45. 8-methyl-3-hydroxy-decanoyl-ACP hydro-lyase
   8-methyl-3-hydroxy-decanoyl-ACP => 8-methyl-trans-dec-2-enoyl-ACP + H2O  (cytosol)
   Genes: unknown gene

46. 8mtdec2eACP[c][e]:nad[c]P+ oxidoreductase (A-specific)
   8-methyl-trans-dec-2-enoyl-ACP + H+ + NADPH => 8-methyl-decanoyl-ACP + NADP+  (cytosol)
   Genes: unknown gene

47. 8-methyl-decanoyl-ACPmalonyl-[acyl-carrier-protein] C-acyltransferase (decarboxylating)
   8-methyl-decanoyl-ACP + H+ + Malonyl-[acyl-carrier protein] => 10-methyl-3-oxo-dodecanoyl-ACP + acyl carrier protein + CO2  (cytosol)
   Genes: g.27486.CDS.1163 and g.27486.CDS.1881

48. 10-methyl-3-oxo-dodecanoyl-ACPNADP+ oxidoreductase
   10-methyl-3-oxo-dodecanoyl-ACP + H+ + NADPH <=> 10-methyl-3-hydroxy-dodecanoyl-ACP + NADP+  (cytosol)
   Genes: g.27486.CDS.1094 or g.27486.CDS.1319 or g.27486.CDS.620

49. 10-methyl-3-hydroxy-dodecanoyl-ACP hydro-lyase
   10-methyl-3-hydroxy-dodecanoyl-ACP => 10-methyl-trans-dodec-2-enoyl-ACP + H2O  (cytosol)
   Genes: unknown gene

50. 10mtddec2eACP[c][e]:nad[c]P+ oxidoreductase (A-specific)
   10-methyl-trans-dodec-2-enoyl-ACP + H+ + NADPH => 10-methyl-dodecanoyl-ACP + NADP+  (cytosol)
   Genes: unknown gene

51. 10-methyl-dodecanoyl-ACPmalonyl-[acyl-carrier-protein] C-acyltransferase (decarboxylating)
   10-methyl-dodecanoyl-ACP + H+ + Malonyl-[acyl-carrier protein] => 12-methyl-3-oxo-tetra-decanoyl-ACP + acyl carrier protein + CO2  (cytosol)
   Genes: g.27486.CDS.1163 and g.27486.CDS.1881

52. 12-methyl-3-oxo-tetra-decanoyl-ACPNADP+ oxidoreductase
   12-methyl-3-oxo-tetra-decanoyl-ACP + H+ + NADPH <=> 12-methyl-3-hydroxy-tetra-decanoyl-ACP + NADP+  (cytosol)
   Genes: g.27486.CDS.620 or g.27486.CDS.1319 or g.27486.CDS.1094

53. 12-methyl-3-hydroxy-tetra-decanoyl-ACP hydro-lyase
   12-methyl-3-hydroxy-tetra-decanoyl-ACP => 12-methyl-trans-tetra-dec-2-enoyl-ACP + H2O  (cytosol)
   Genes: unknown gene

54. 12mtmrs2eACP[c][e]:nad[c]P+ oxidoreductase (A-specific)
   12-methyl-trans-tetra-dec-2-enoyl-ACP + H+ + NADPH => 12-methyl-tetra-decanoyl-ACP + NADP+  (cytosol)
   Genes: unknown gene

55. 12-methyl-tetra-decanoyl-ACPmalonyl-[acyl-carrier-protein] C-acyltransferase (decarboxylating)
   12-methyl-tetra-decanoyl-ACP + H+ + Malonyl-[acyl-carrier protein] => 14-methyl-3-oxo-hexa-decanoyl-ACP + acyl carrier protein + CO2  (cytosol)
   Genes: g.27486.CDS.1163 and g.27486.CDS.1881

56. 14-methyl-3-oxo-hexa-decanoyl-ACPNADP+ oxidoreductase
   14-methyl-3-oxo-hexa-decanoyl-ACP + H+ + NADPH <=> 14-methyl-3-hydroxy-hexa-decanoyl-ACP + NADP+  (cytosol)
   Genes: g.27486.CDS.1094 or g.27486.CDS.1319 or g.27486.CDS.620

57. 14-methyl-3-hydroxy-hexa-decanoyl-ACP hydro-lyase
   14-methyl-3-hydroxy-hexa-decanoyl-ACP => 14-methyl-trans-hexa-dec-2-enoyl-ACP + H2O  (cytosol)
   Genes: unknown gene

58. 14mtpalm2eACP[c][e]:nad[c]P+ oxidoreductase (A-specific)
   14-methyl-trans-hexa-dec-2-enoyl-ACP + H+ + NADPH => 14-methyl-hexa-decanoyl-ACP + NADP+  (cytosol)
   Genes: unknown gene

59. 4-methyl-pentanoyl-ACPmalonyl-[acyl-carrier-protein] C-acyltransferase (decarboxylating)
   4-methyl-pentanoyl-ACP + H+ + Malonyl-[acyl-carrier protein] => 6-methyl-3-oxo-heptanoyl-ACP + acyl carrier protein + CO2  (cytosol)
   Genes: g.27486.CDS.1881 and g.27486.CDS.1163

60. 6-methyl-3-oxo-heptanoyl-ACPNADP+ oxidoreductase
   6-methyl-3-oxo-heptanoyl-ACP + H+ + NADPH <=> 6-methyl-3-hydroxy-heptanoyl-ACP + NADP+  (cytosol)
   Genes: g.27486.CDS.620 or g.27486.CDS.1319 or g.27486.CDS.1094

61. 6-methyl-heptanoyl-ACPmalonyl-[acyl-carrier-protein] C-acyltransferase (decarboxylating)
   6-methyl-heptanoyl-ACP + H+ + Malonyl-[acyl-carrier protein] => 8-methyl-3-oxo-nonanoyl-ACP + acyl carrier protein + CO2  (cytosol)
   Genes: g.27486.CDS.1881 and g.27486.CDS.1163

62. 8-methyl-3-oxo-nonanoyl-ACPNADP+ oxidoreductase
   8-methyl-3-oxo-nonanoyl-ACP + H+ + NADPH <=> 8-methyl-3-hydroxy-nonanoyl-ACP + NADP+  (cytosol)
   Genes: g.27486.CDS.1094 or g.27486.CDS.1319 or g.27486.CDS.620

63. 8-methyl-nonanoyl-ACPmalonyl-[acyl-carrier-protein] C-acyltransferase (decarboxylating)
   8-methyl-nonanoyl-ACP + H+ + Malonyl-[acyl-carrier protein] => 10-methyl-3-oxo-undecanoyl-ACP + acyl carrier protein + CO2  (cytosol)
   Genes: g.27486.CDS.1881 and g.27486.CDS.1163

64. 10-methyl-3-oxo-undecanoyl-ACPNADP+ oxidoreductase
   10-methyl-3-oxo-undecanoyl-ACP + H+ + NADPH <=> 10-methyl-3-hydroxy-undecanoyl-ACP + NADP+  (cytosol)
   Genes: g.27486.CDS.620 or g.27486.CDS.1319 or g.27486.CDS.1094

65. enoyl-[acyl-carrier-protein] reductase (NADH) (n-C10:0), EC 2.3.1.-
   H+ + NADH + trans-Dec-2-enoyl-[acyl-carrier protein] => Decanoyl-ACP (n-C10:0ACP) + NAD+  (cytosol)

66. 3-oxoacyl-[acyl-carrier-protein] synthase (n-C12:0), EC 2.3.1.86
   Decanoyl-ACP (n-C10:0ACP) + H+ + Malonyl-[acyl-carrier protein] => 3-Oxododecanoyl-[acyl-carrier protein] + acyl carrier protein + CO2  (cytosol)
   Genes: g.27486.CDS.1881 and g.27486.CDS.1163

67. 3-oxoacyl-[acyl-carrier-protein] reductase (n-C12:0), EC 1.1.1.100, 2.3.1.-, 2.3.1.85
   3-Oxododecanoyl-[acyl-carrier protein] + H+ + NADPH <=> (R)-3-Hydroxydodecanoyl-[acyl-carrier protein] + NADP+  (cytosol)
   Genes: g.27486.CDS.1319 or g.27486.CDS.1094 or g.27486.CDS.620

68. enoyl-[acyl-carrier-protein] reductase (NADH) (n-C12:0), EC 2.3.1.-
   H+ + NADH + trans-Dodec-2-enoyl-[acyl-carrier protein] => Dodecanoyl-ACP (n-C12:0ACP) + NAD+  (cytosol)

69. enoyl-[acyl-carrier-protein] reductase (NADH) (n-C14:0), EC 2.3.1.-
   H+ + NADH + trans-Tetradec-2-enoyl-[acyl-carrier protein] => Myristoyl-ACP (n-C14:0ACP) + NAD+  (cytosol)

70. 3-oxoacyl-[acyl-carrier-protein] synthase (n-C16:0), EC 2.3.1.86
   H+ + Malonyl-[acyl-carrier protein] + Myristoyl-ACP (n-C14:0ACP) => 3-Oxohexadecanoyl-[acyl-carrier protein] + acyl carrier protein + CO2  (cytosol)
   Genes: g.27486.CDS.1163 and g.27486.CDS.1881

71. 3-oxoacyl-[acyl-carrier-protein] reductase (n-C16:0), EC 1.1.1.100, 2.3.1.-, 2.3.1.85
   3-Oxohexadecanoyl-[acyl-carrier protein] + H+ + NADPH <=> R-3-hydroxypalmitoyl-[acyl-carrier protein] + NADP+  (cytosol)
   Genes: g.27486.CDS.620 or g.27486.CDS.1094 or g.27486.CDS.1319

72. 3-hydroxy-palmetoyl-ACP synthesis
   2 H+ + Malonyl-[acyl-carrier protein] + Myristoyl-ACP (n-C14:0ACP) + NADPH => R-3-hydroxypalmitoyl-[acyl-carrier protein] + acyl carrier protein + CO2 + NADP+  (cytosol)

73. enoyl-[acyl-carrier-protein] reductase (NADH) (n-C16:0), EC 1.3.1.9
   H+ + NADH + trans-Hexadec-2-enoyl-[acyl-carrier protein] => NAD+ + Palmitoyl-ACP (n-C16:0ACP)  (cytosol)

74. 3-oxoacyl-[acyl-carrier-protein] synthase (n-C18:0), EC 2.3.1.41
   H+ + Malonyl-[acyl-carrier protein] + Palmitoyl-ACP (n-C16:0ACP) => 3-Oxooctadecanoyl-[acyl-carrier protein] + acyl carrier protein + CO2  (cytosol)
   Genes: g.27486.CDS.1881 and g.27486.CDS.1163

75. 3-oxoacyl-[acyl-carrier-protein] reductase (n-C18:0), EC 1.1.1.100
   3-Oxooctadecanoyl-[acyl-carrier protein] + H+ + NADPH <=> (R)-3-Hydroxyoctadecanoyl-[acyl-carrier protein] + NADP+  (cytosol)
   Genes: g.27486.CDS.620 or g.27486.CDS.1319 or g.27486.CDS.1094

76. enoyl-[acyl-carrier-protein] reductase (NADH) (n-C18:0), EC 1.3.1.9
   H+ + NADH + trans-octadec-2-enoyl-[acyl-carrier protein] => NAD+ + Octadecanoyl-ACP (n-C18:0ACP)  (cytosol)

77. enoyl-[acyl-carrier-protein] reductase (NADH) (n-C4:0), EC 2.3.1.-
   But-2-enoyl-[acyl-carrier protein] + H+ + NADH => Butyryl-ACP (n-C4:0ACP) + NAD+  (cytosol)

78. 3-oxoacyl-[acyl-carrier-protein] synthase (n-C6:0), EC 2.3.1.86
   Butyryl-ACP (n-C4:0ACP) + H+ + Malonyl-[acyl-carrier protein] => 3-Oxohexanoyl-[acyl-carrier protein] + acyl carrier protein + CO2  (cytosol)
   Genes: g.27486.CDS.1881 and g.27486.CDS.1163

79. 3-oxoacyl-[acyl-carrier-protein] reductase (n-C6:0), EC 1.1.1.100, 2.3.1.-, 2.3.1.85
   3-Oxohexanoyl-[acyl-carrier protein] + H+ + NADPH <=> (R)-3-Hydroxyhexanoyl-[acyl-carrier protein] + NADP+  (cytosol)
   Genes: g.27486.CDS.1319 or g.27486.CDS.1094 or g.27486.CDS.620

80. enoyl-[acyl-carrier-protein] reductase (NADH) (n-C6:0), EC 2.3.1.-
   H+ + NADH + trans-Hex-2-enoyl-[acyl-carrier protein] => Hexanoyl-ACP (n-C6:0ACP) + NAD+  (cytosol)

81. 3-oxoacyl-[acyl-carrier-protein] synthase (n-C8:0), EC 2.3.1.86
   H+ + Hexanoyl-ACP (n-C6:0ACP) + Malonyl-[acyl-carrier protein] => 3-Oxooctanoyl-[acyl-carrier protein] + acyl carrier protein + CO2  (cytosol)
   Genes: g.27486.CDS.1163 and g.27486.CDS.1881

82. 3-oxoacyl-[acyl-carrier-protein] reductase (n-C8:0), EC 1.1.1.100, 2.3.1.-, 2.3.1.85
   3-Oxooctanoyl-[acyl-carrier protein] + H+ + NADPH <=> (R)-3-Hydroxyoctanoyl-[acyl-carrier protein] + NADP+  (cytosol)
   Genes: g.27486.CDS.1094 or g.27486.CDS.1319 or g.27486.CDS.620

83. enoyl-[acyl-carrier-protein] reductase (NADH) (n-C8:0), EC 2.3.1.-
   H+ + NADH + trans-Oct-2-enoyl-[acyl-carrier protein] => NAD+ + Octanoyl-ACP (n-C8:0ACP)  (cytosol)

84. 3-oxoacyl-[acyl-carrier-protein] synthase (n-C10:0), EC 2.3.1.86
   H+ + Malonyl-[acyl-carrier protein] + Octanoyl-ACP (n-C8:0ACP) => 3-Oxodecanoyl-[acyl-carrier protein] + acyl carrier protein + CO2  (cytosol)
   Genes: g.27486.CDS.1881 and g.27486.CDS.1163

85. 3-oxoacyl-[acyl-carrier-protein] reductase (n-C10:0), EC 1.1.1.100, 2.3.1.-, 2.3.1.85
   3-Oxodecanoyl-[acyl-carrier protein] + H+ + NADPH <=> (R)-3-Hydroxydecanoyl-[acyl-carrier protein] + NADP+  (cytosol)
   Genes: g.27486.CDS.1319 or g.27486.CDS.1094 or g.27486.CDS.620

86. 3-hydroxyacyl-CoA dehydratase (3-hydroxybutanoyl-CoA), EC 4.2.1.150, 4.2.1.17, 4.2.1.55
   (S)-3-hydroxybutanoyl-CoA(4-) <=> crotonoyl-CoA(4-) + H2O  (cytosol)
   Genes: g.27486.CDS.2229

87. 3-hydroxyacyl-CoA dehydratase (3-hydroxyisobutyryl-CoA), EC 4.2.1.17
   2-Methylprop-2-enoyl-CoA + H2O => (S)-3-Hydroxyisobutyryl-CoA  (cytosol)
   Genes: g.27486.CDS.2229

88. 3-hydroxyacyl-CoA dehydratase (3-hydroxyoctanoyl-CoA), EC 4.2.1.17, 4.2.1.74
   (S)-3-Hydroxyoctanoyl-CoA <=> H2O + trans-Oct-2-enoyl-CoA  (cytosol)
   Genes: g.27486.CDS.2229

89. 3-hydroxyacyl-CoA dehydratase (3-hydroxydecanoyl-CoA), EC 4.2.1.17, 4.2.1.74
   (S)-3-Hydroxydecanoyl-CoA <=> trans-Dec-2-enoyl-CoA + H2O  (cytosol)
   Genes: g.27486.CDS.2229

90. 3-hydroxyacyl-CoA dehydratase (3-hydroxydodecanoyl-CoA), EC 4.2.1.17, 4.2.1.74
   (S)-3-Hydroxydodecanoyl-CoA <=> trans-Dodec-2-enoyl-CoA + H2O  (cytosol)
   Genes: g.27486.CDS.2229

91. 3-hydroxyacyl-CoA dehydratase (3-hydroxytetradecanoyl-CoA), EC 4.2.1.17, 4.2.1.74
   (S)-3-Hydroxytetradecanoyl-CoA <=> H2O + trans-Tetradec-2-enoyl-CoA  (cytosol)
   Genes: g.27486.CDS.2229

92. 3-hydroxyacyl-CoA dehydratase (3-hydroxyhexadecanoyl-CoA), EC 4.2.1.17, 4.2.1.74
   (S)-3-Hydroxyhexadecanoyl-CoA <=> H2O + trans-Hexadec-2-enoyl-CoA  (cytosol)
   Genes: g.27486.CDS.2229

93. 2-Methylprop-2-enoyl-CoA (2-Methylbut-2-enoyl-CoA)
   2-methylcrotonoyl-CoA(4-) + H2O <=> (2S,3S)-3-hydroxy-2-methylbutanoyl-CoA(4-)  (cytosol)
   Genes: g.27486.CDS.2229

94. fatty-acid--CoA ligase (tetradecanoate)
   ATP + CoA + tetradecanoate (n-C14:0) <=> AMP + Diphosphate + Tetradecanoyl-CoA (n-C14:0CoA)  (cytosol)
   Genes: unknown gene

95. beta-ketoacyl-ACP synthase, EC 2.3.1.-, 2.3.1.179, 2.3.1.180
   Acetyl-ACP + H+ + Malonyl-[acyl-carrier protein] => acyl carrier protein + Acetoacetyl-ACP + CO2  (cytosol)
   Genes: g.27486.CDS.1881 and g.27486.CDS.1163

96. 3-oxoacyl-[acyl-carrier-protein] reductase (n-C4:0), EC 1.1.1.100
   Acetoacetyl-ACP + H+ + NADPH <=> (3R)-3-Hydroxyacyl-[acyl-carrier protein] + NADP+  (cytosol)
   Genes: g.27486.CDS.1319 or g.27486.CDS.1094 or g.27486.CDS.620

97. Fatty acid biosynthesis (n-C18:0)
   Acetoacetyl-ACP + 23 H+ + 7 Malonyl-[acyl-carrier protein] + 16 NADPH => 7 acyl carrier protein + 7 CO2 + 8 H2O + 16 NADP+ + Octadecanoyl-ACP (n-C18:0ACP)  (cytosol)
   Genes: unknown gene

Genes: g.27486.CDS.1319, g.27486.CDS.1094, g.27486.CDS.620, g.27486.CDS.1881, g.27486.CDS.1163, g.27486.CDS.2229